# Methane metabolism - Bacillus anthracis HYU01
KEGG pathway banh00680
Organism: Bacillus anthracis HYU01 (Prokaryotes > Bacteria > Bacilli > Bacillus)
Projected from a reference pathway through KEGG orthologs, so not all of it need apply to this organism.
Class: Metabolism > Energy metabolism

[Formaldehyde assimilation, xylulose monophosphate pathway (module M00344, partly present)]
(1) Formaldehyde => Glycerone. Reaction R01440. No gene is listed for this step.
(2) Glycerone => Glycerone phosphate. ATP + Glycerone <=> ADP + Glycerone phosphate (R01011, EC 2.7.1.29). Catalysed by triose/dihydroxyacetone kinase / FAD-AMP lyase (cyclizing): HYU01_05125, HYU01_05135.
(3) Glycerone phosphate <=> D-Fructose 1,6-bisphosphate. D-Fructose 1,6-bisphosphate <=> Glycerone phosphate + D-Glyceraldehyde 3-phosphate (R01068, EC 4.1.2.13). Catalysed by fructose-bisphosphate aldolase, class II: HYU01_12490, HYU01_27250.
(4) D-Fructose 1,6-bisphosphate => D-Fructose 6-phosphate. D-Fructose 1,6-bisphosphate + H2O <=> D-Fructose 6-phosphate + Orthophosphate (R00762, EC 3.1.3.11). Catalysed by fructose-1,6-bisphosphatase II: glpX (HYU01_27240), glpX (HYU01_25415).

[Serine biosynthesis, glycerate-3P => serine (module M00020, partly present)]
(1) 3-Phospho-D-glycerate => 3-Phosphonooxypyruvate. 3-Phospho-D-glycerate + NAD+ <=> 3-Phosphonooxypyruvate + NADH + H+ (R01513, EC 1.1.1.95). Catalysed by D-3-phosphoglycerate dehydrogenase / 2-oxoglutarate reductase: HYU01_16285.
(2) 3-Phosphonooxypyruvate => O-Phospho-L-serine. O-Phospho-L-serine + 2-Oxoglutarate <=> 3-Phosphonooxypyruvate + L-Glutamate (R04173, EC 2.6.1.52). Catalysed by phosphoserine aminotransferase: HYU01_16290.
(3) O-Phospho-L-serine => L-Serine. Reaction R00582. No gene is listed for this step.

[Further reactions]
  Glycine => L-Serine. 5,10-Methylenetetrahydrofolate + Glycine + H2O <=> Tetrahydrofolate + L-Serine (R00945, EC 2.1.2.1). Catalysed by glycine hydroxymethyltransferase: HYU01_27145.
  2-Phospho-D-glycerate <=> Phosphoenolpyruvate. 2-Phospho-D-glycerate <=> Phosphoenolpyruvate + H2O (R00658, EC 4.2.1.11). Catalysed by enolase 1/2/3: eno (HYU01_26205).
  Oxaloacetate => (S)-Malate. (S)-Malate + NAD+ <=> Oxaloacetate + NADH + H+ (R00342, EC 1.1.1.37). Catalysed by malate dehydrogenase: HYU01_23570.
  Acetate <=> Acetyl phosphate. ATP + Acetate <=> ADP + Acetyl phosphate (R00315, EC 2.7.2.1). Catalysed by acetate kinase: HYU01_23820.
  Acetyl phosphate <=> Acetyl-CoA. Acetyl-CoA + Orthophosphate <=> CoA + Acetyl phosphate (R00230, EC 2.3.1.8). Catalysed by phosphate acetyltransferase: eutD (HYU01_27510).
  Acetate <=> Acetyl-CoA. ATP + Acetate + CoA <=> AMP + Diphosphate + Acetyl-CoA (R00235, EC 6.2.1.1). Catalysed by acetyl-CoA synthetase: HYU01_12670, HYU01_23860, HYU01_23945.
  (2R)-3-Sulfolactate => 3-Sulfopyruvate. (2R)-3-Sulfolactate + NAD+ <=> 3-Sulfopyruvate + NADH + H+ (R07136, EC 1.1.1.37). Catalysed by malate dehydrogenase: HYU01_23570.
  D-Fructose 6-phosphate => D-Fructose 1,6-bisphosphate. ATP + D-Fructose 6-phosphate <=> ADP + D-Fructose 1,6-bisphosphate (R00756, EC 2.7.1.11). Catalysed by 6-phosphofructokinase 1: HYU01_23610.
  L-Serine => 5,10-Methylenetetrahydromethanopterin. L-Serine + 5,6,7,8-Tetrahydromethanopterin <=> 5,10-Methylenetetrahydromethanopterin + Glycine + H2O (R09099, EC 2.1.2.1). Catalysed by glycine hydroxymethyltransferase: HYU01_27145.
  2-Phospho-D-glycerate <=> 3-Phospho-D-glycerate (R01518, EC 5.4.2.11, 5.4.2.12). Catalysed by 2,3-bisphosphoglycerate-dependent phosphoglycerate mutase: HYU01_25455, gpmA (HYU01_12365), HYU01_08795, HYU01_10385, HYU01_18950; 2,3-bisphosphoglycerate-independent phosphoglycerate mutase: HYU01_26210.
  Formate => CO2. Formate + NAD+ <=> H+ + CO2 + NADH (R00519, EC 1.17.1.9). Catalysed by formate dehydrogenase major subunit: HYU01_03210, HYU01_17755.
  S-(Hydroxymethyl)glutathione => S-Formylglutathione. S-(Hydroxymethyl)glutathione + NAD+ <=> S-Formylglutathione + NADH + H+ (R06983, EC 1.1.1.284). Catalysed by S-(hydroxymethyl)glutathione dehydrogenase / alcohol dehydrogenase: HYU01_15435.
